Transport reactions in Homo sapiens (part 22 of 23)
Subsystem of ecModel_batch (SysBioChalmers/EnzymeConstrained_humanModels), a genome-scale metabolic model of Homo sapiens. It holds 5260 reactions and 523 genes.

- quinonoid dihydrobiopterin [extracellular] => quinonoid dihydrobiopterin [cytosol]. Transport by Ent1/Ent2 into Extracellular Space, encoded by SLC29A1 or SLC29A2.
- quinonoid dihydrobiopterin [cytosol] => quinonoid dihydrobiopterin [extracellular]. Transport by Ent1/Ent2 into Extracellular Space (reversible), encoded by SLC29A1 or SLC29A2.
- 1,3-diaminopropane [cytosol] => 1,3-diaminopropane [extracellular]. Facilitated Diffusion Through Uniport Octs Transporters into Extracellular Space, encoded by SLC22A2 or SLC22A3 or SLC22A1.
- 1,3-diaminopropane [extracellular] => 1,3-diaminopropane [cytosol]. Facilitated Diffusion Through Uniport Octs Transporters into Extracellular Space (reversible), encoded by SLC22A2 or SLC22A3 or SLC22A1.
- 3,4-dihydroxyphenylacetate [cytosol] => 3,4-dihydroxyphenylacetate [extracellular]. (3, 4-Dihydroxyphenyl)Acetate (Dopac) Transport, Cytosol, encoded by SLC22A8 or SLC22A6.
- 3,4-dihydroxyphenylacetate [extracellular] => 3,4-dihydroxyphenylacetate [cytosol]. (3, 4-Dihydroxyphenyl)Acetate (Dopac) Transport, Cytosol (reversible), encoded by SLC22A8 or SLC22A6.
- 3,4-dihydroxymandelate [cytosol] => 3,4-dihydroxymandelate [extracellular]. 3, 4-Dihydroxymandelate Transport, Cytosol, encoded by SLC22A8 or SLC22A6.
- 3,4-dihydroxymandelate [extracellular] => 3,4-dihydroxymandelate [cytosol]. 3, 4-Dihydroxymandelate Transport, Cytosol (reversible), encoded by SLC22A8 or SLC22A6.
- 5-methoxytryptophol [cytosol] => 5-methoxytryptophol [extracellular]. 5-Methoxytryptophol Transport, Cytosol, encoded by SLC22A8 or SLC22A6.
- 5-methoxytryptophol [extracellular] => 5-methoxytryptophol [cytosol]. 5-Methoxytryptophol Transport, Cytosol (reversible), encoded by SLC22A8 or SLC22A6.
- succinate semialdehyde [mitochondria] => succinate semialdehyde [cytosol]. Transport of Succinic Semialdehyde, Mitochondrial, no gene assigned.
- succinate semialdehyde [cytosol] => succinate semialdehyde [extracellular]. Transport of Succinic Semialdehyde, Extracellular Space (EC 3.1.2.2), no gene assigned.
- succinate semialdehyde [extracellular] => succinate semialdehyde [cytosol]. Transport of Succinic Semialdehyde, Extracellular Space (reversible) (EC 3.1.2.2), no gene assigned.
- succinate semialdehyde [cytosol] => succinate semialdehyde [mitochondria]. Transport of Succinic Semialdehyde, Mitochondrial (reversible), no gene assigned.
- 3,5-diiodo-L-tyrosine [cytosol] + Na+ [extracellular] => Na+ [cytosol] + 3,5-diiodo-L-tyrosine [extracellular]. Transport of 3, 5-Diiodo-L-Tyrosine, no gene assigned.
- Na+ [cytosol] + 3,5-diiodo-L-tyrosine [extracellular] => 3,5-diiodo-L-tyrosine [cytosol] + Na+ [extracellular]. Transport of 3, 5-Diiodo-L-Tyrosine (reversible), no gene assigned.
- aminoacetone [extracellular] => aminoacetone [cytosol]. Assumed Passive Diffusion into Extracellular Space, no gene assigned.
- aminoacetone [cytosol] => aminoacetone [extracellular]. Assumed Passive Diffusion into Extracellular Space (reversible), no gene assigned.
- selenomethionine [extracellular] => selenomethionine [cytosol]. Assumed Passive Diffusion into Extracellular Space, no gene assigned.
- selenomethionine [cytosol] => selenomethionine [extracellular]. Assumed Passive Diffusion into Extracellular Space (reversible), no gene assigned.
- Na+ + selenomethionine => pmet_SELMETHte in the extracellular. Transport in via Sodium Symport into Extracellular Space (arm), encoded by SLC38A1 or ACE2 or SLC38A2 or CLTRN or SLC6A19 or SLC22A5 or SLC6A14.
- pmet_SELMETHte [extracellular] + 4.0611e-08 prot_Q9H2H9 [extracellular] => Na+ [cytosol] + selenomethionine [cytosol]. Transport in via Sodium Symport into Extracellular Space (No1), encoded by SLC38A1.
- 4.0611e-08 prot_Q9BYF1 [extracellular] + pmet_SELMETHte [extracellular] => Na+ [cytosol] + selenomethionine [cytosol]. Transport in via Sodium Symport into Extracellular Space (No2), encoded by ACE2.
- pmet_SELMETHte [extracellular] + 4.0611e-08 prot_Q96QD8 [extracellular] => Na+ [cytosol] + selenomethionine [cytosol]. Transport in via Sodium Symport into Extracellular Space (No3), encoded by SLC38A2.
- pmet_SELMETHte [extracellular] + 4.0611e-08 prot_Q9HBJ8 [extracellular] => Na+ [cytosol] + selenomethionine [cytosol]. Transport in via Sodium Symport into Extracellular Space (No4), encoded by CLTRN.
- pmet_SELMETHte [extracellular] + 4.0611e-08 prot_Q695T7 [extracellular] => Na+ [cytosol] + selenomethionine [cytosol]. Transport in via Sodium Symport into Extracellular Space (No5), encoded by SLC6A19.
- pmet_SELMETHte [extracellular] + 4.0611e-08 prot_O76082 [extracellular] => Na+ [cytosol] + selenomethionine [cytosol]. Transport in via Sodium Symport into Extracellular Space (No6), encoded by SLC22A5.
- pmet_SELMETHte [extracellular] + 4.0611e-08 prot_Q9UN76 [extracellular] => Na+ [cytosol] + selenomethionine [cytosol]. Transport in via Sodium Symport into Extracellular Space (No7), encoded by SLC6A14.
- fructose-1,6-bisphosphate [cytosol] => fructose-1,6-bisphosphate [extracellular]. Transport to Extracellular Space, no gene assigned.
- fructose-1,6-bisphosphate [extracellular] => fructose-1,6-bisphosphate [cytosol]. Transport to Extracellular Space (reversible), no gene assigned.
- cocaine [extracellular] => cocaine [cytosol]. Transport of Cocaine, no gene assigned.
- cocaine [cytosol] => cocaine [endoplasmic reticulum]. Transport of Cocaine, Endoplasmic Reticulum, no gene assigned.
- cocaine [endoplasmic reticulum] => cocaine [cytosol]. Transport of Cocaine, Endoplasmic Reticulum (reversible), no gene assigned.
- cocaine [cytosol] => cocaine [extracellular]. Transport of Cocaine (reversible), no gene assigned.
- GD1b [cytosol] => GD1b [lysosome]. Transport of Gd1B, no gene assigned.
- GD1b [lysosome] => GD1b [cytosol]. Transport of Gd1B  (reversible), no gene assigned.
- 10-formyl-THF [cytosol] => 10-formyl-THF [mitochondria]. 10-Formyltetrahydrofolate Mitochondrial Transport via Diffusion, no gene assigned.
- 10-formyl-THF [mitochondria] => 10-formyl-THF [cytosol]. 10-Formyltetrahydrofolate Mitochondrial Transport via Diffusion (reversible), no gene assigned.
- (4Z,7Z,10Z,13Z,16Z)-docosapentaenoyl-CoA [cytosol] => (4Z,7Z,10Z,13Z,16Z)-docosapentaenoyl-CoA [peroxisome]. HMR_2412, no gene assigned.
- (4Z,7Z,10Z,13Z,16Z)-docosapentaenoyl-CoA [peroxisome] => (4Z,7Z,10Z,13Z,16Z)-docosapentaenoyl-CoA [cytosol]. (reversible), no gene assigned.
- chloride [extracellular] + 3 Na+ [extracellular] + isovalerylglycine [extracellular] => chloride [cytosol] + 3 Na+ [cytosol] + isovalerylglycine [cytosol]. Isovalerylglycine Transport, Extracellular (reversible), encoded by SLC6A5.
- phytanoyl-CoA [cytosol] + 1.4172e-07 prot_P22307 [extracellular] => phytanoyl-CoA [peroxisome]. (No1), encoded by SCP2.
- phytanoyl-CoA [peroxisome] + 1.4172e-07 prot_P22307 [extracellular] => phytanoyl-CoA [cytosol]. (reversible) (No1), encoded by SCP2.
- activation-ppara => pmet_HMR_0025 in the nucleus. (arm), encoded by ME1 or TRIB3 or SULT2A1 or HMGCS1 or G0S2 or SLC27A1 or GLIPR1 or RGL1 or TNFRSF21 or TIAM2 or PLIN2 or NPAS2 or TXNRD1.
- 2.0455e-06 prot_P48163 [extracellular] + pmet_HMR_0025 [nucleus] => activation-ppara [cytosol]. (No1), encoded by ME1.
- activation-ppara => pmet_HMR_0030 in the cytosol. (arm), encoded by PDK4 or ABCB4 or FAS or SREBF1 or SCD or PLTP or SULT2A1 or CBX1 or CPT1A or APOA5 or EHHADH or ACADM or APOA1 or SLC27A1 or HMGCS2 or FADS2 or CD36 or MTTP or PLIN2 or FADS1 or ACSL1 or UGT2B4 or CPT2 or APOA2 or ACOX1 or FABP1 or ABCA1 or PLIN1 or PEX11A or SLC27A4 or GPD1 or ANGPTL4 or FASN or LPL or CIDEA or PNPLA2 or DGAT1 or PDIA2 or CYP4A11 or ACACA.
- pmet_HMR_0030 [cytosol] + 8.8183e-05 prot_Q16654 [extracellular] => activation-ppara [nucleus]. (No1), encoded by PDK4.
- pmet_HMR_0030 [cytosol] + 3.2451e-05 prot_P21439 [extracellular] => activation-ppara [nucleus]. (No2), encoded by ABCB4.
- pmet_HMR_0030 [cytosol] + 6.6138e-11 prot_P25445 [extracellular] => activation-ppara [nucleus]. (No3), encoded by FAS.
- pmet_HMR_0030 [cytosol] + 6.6138e-11 prot_P36956 [extracellular] => activation-ppara [nucleus]. (No4), encoded by SREBF1.
- 0.00079365 prot_O00767 [extracellular] + pmet_HMR_0030 [cytosol] => activation-ppara [nucleus]. (No5), encoded by SCD.
- pmet_HMR_0030 [cytosol] + 6.6138e-11 prot_P55058 [extracellular] => activation-ppara [nucleus]. (No6), encoded by PLTP.
- 0.010381 prot_Q06520 [extracellular] + pmet_HMR_0030 [cytosol] => activation-ppara [nucleus]. (No7), encoded by SULT2A1.
- pmet_HMR_0030 [cytosol] + 6.6138e-11 prot_P83916 [extracellular] => activation-ppara [nucleus]. (No8), encoded by CBX1.
- 0.0057438 prot_P50416 [extracellular] + pmet_HMR_0030 [cytosol] => activation-ppara [nucleus]. (No9), encoded by CPT1A.
- pmet_HMR_0030 [cytosol] + 6.6138e-11 prot_Q6Q788 [extracellular] => activation-ppara [nucleus]. (No10), encoded by APOA5.
- 1.5288e-07 prot_Q08426 [extracellular] + pmet_HMR_0030 [cytosol] => activation-ppara [nucleus]. (No11), encoded by EHHADH.
- 1.4468e-05 prot_P11310 [extracellular] + pmet_HMR_0030 [cytosol] => activation-ppara [nucleus]. (No12), encoded by ACADM.
- pmet_HMR_0030 [cytosol] + 6.6138e-11 prot_P02647 [extracellular] => activation-ppara [nucleus]. (No13), encoded by APOA1.
- 4.6296e-05 prot_Q6PCB7 [extracellular] + pmet_HMR_0030 [cytosol] => activation-ppara [nucleus]. (No14), encoded by SLC27A1.
- 0.00018275 prot_P54868 [extracellular] + pmet_HMR_0030 [cytosol] => activation-ppara [nucleus]. (No15), encoded by HMGCS2.
- 0.0073409 prot_O95864 [extracellular] + pmet_HMR_0030 [cytosol] => activation-ppara [nucleus]. (No16), encoded by FADS2.
- pmet_HMR_0030 [cytosol] + 6.6138e-11 prot_P16671 [extracellular] => activation-ppara [nucleus]. (No17), encoded by CD36.
- pmet_HMR_0030 [cytosol] + 6.6138e-11 prot_P55157 [extracellular] => activation-ppara [nucleus]. (No18), encoded by MTTP.
- 6.6138e-11 prot_Q99541 [extracellular] + pmet_HMR_0030 [cytosol] => activation-ppara [nucleus]. (No19), encoded by PLIN2.
- 0.00079365 prot_O60427 [extracellular] + pmet_HMR_0030 [cytosol] => activation-ppara [nucleus]. (No20), encoded by FADS1.
- 0.00023148 prot_P33121 [extracellular] + pmet_HMR_0030 [cytosol] => activation-ppara [nucleus]. (No21), encoded by ACSL1.
- 1.9399e-07 prot_P06133 [extracellular] + pmet_HMR_0030 [cytosol] => activation-ppara [nucleus]. (No22), encoded by UGT2B4.
- 0.0057438 prot_P23786 [extracellular] + pmet_HMR_0030 [cytosol] => activation-ppara [nucleus]. (No23), encoded by CPT2.
- pmet_HMR_0030 [cytosol] + 6.6138e-11 prot_P02652 [extracellular] => activation-ppara [nucleus]. (No24), encoded by APOA2.
- 12.8601 prot_Q15067 [extracellular] + pmet_HMR_0030 [cytosol] => activation-ppara [nucleus]. (No25), encoded by ACOX1.
- pmet_HMR_0030 [cytosol] + 6.6138e-11 prot_P07148 [extracellular] => activation-ppara [nucleus]. (No26), encoded by FABP1.
- pmet_HMR_0030 [cytosol] + 6.6138e-11 prot_O95477 [extracellular] => activation-ppara [nucleus]. (No27), encoded by ABCA1.
- pmet_HMR_0030 [cytosol] + 6.6138e-11 prot_O60240 [extracellular] => activation-ppara [nucleus]. (No28), encoded by PLIN1.
- pmet_HMR_0030 [cytosol] + 6.6138e-11 prot_O75192 [extracellular] => activation-ppara [nucleus]. (No29), encoded by PEX11A.
- 4.6296e-05 prot_Q6P1M0 [extracellular] + pmet_HMR_0030 [cytosol] => activation-ppara [nucleus]. (No30), encoded by SLC27A4.
- 1.1574e-06 prot_P21695 [extracellular] + pmet_HMR_0030 [cytosol] => activation-ppara [nucleus]. (No31), encoded by GPD1.
- pmet_HMR_0030 [cytosol] + 6.6138e-11 prot_Q9BY76 [extracellular] => activation-ppara [nucleus]. (No32), encoded by ANGPTL4.
- 6.6138e-11 prot_P49327 [extracellular] + pmet_HMR_0030 [cytosol] => activation-ppara [nucleus]. (No33), encoded by FASN.
- 5.7636e-07 prot_P06858 [extracellular] + pmet_HMR_0030 [cytosol] => activation-ppara [nucleus]. (No34), encoded by LPL.
- pmet_HMR_0030 [cytosol] + 6.6138e-11 prot_O60543 [extracellular] => activation-ppara [nucleus]. (No35), encoded by CIDEA.
- 3.1095e-08 prot_Q96AD5 [extracellular] + pmet_HMR_0030 [cytosol] => activation-ppara [nucleus]. (No36), encoded by PNPLA2.
- 0.031746 prot_O75907 [extracellular] + pmet_HMR_0030 [cytosol] => activation-ppara [nucleus]. (No37), encoded by DGAT1.
- pmet_HMR_0030 [cytosol] + 0.01634 prot_Q13087 [extracellular] => activation-ppara [nucleus]. (No38), encoded by PDIA2.
- pmet_HMR_0030 [cytosol] + 0.00033467 prot_Q02928 [extracellular] => activation-ppara [nucleus]. (No39), encoded by CYP4A11.
- pmet_HMR_0025 [nucleus] + 2.0455e-06 prot_Q96RU7 [extracellular] => activation-ppara [cytosol]. (No2), encoded by TRIB3.
- 0.010381 prot_Q06520 [extracellular] + pmet_HMR_0025 [nucleus] => activation-ppara [cytosol]. (No3), encoded by SULT2A1.
- 0.00018275 prot_Q01581 [extracellular] + pmet_HMR_0025 [nucleus] => activation-ppara [cytosol]. (No4), encoded by HMGCS1.
- pmet_HMR_0025 [nucleus] + 2.0455e-06 prot_P27469 [extracellular] => activation-ppara [cytosol]. (No5), encoded by G0S2.
- 4.6296e-05 prot_Q6PCB7 [extracellular] + pmet_HMR_0025 [nucleus] => activation-ppara [cytosol]. (No6), encoded by SLC27A1.
- pmet_HMR_0025 [nucleus] + 2.0455e-06 prot_P48060 [extracellular] => activation-ppara [cytosol]. (No7), encoded by GLIPR1.
- pmet_HMR_0025 [nucleus] + 2.0455e-06 prot_Q9NZL6 [extracellular] => activation-ppara [cytosol]. (No8), encoded by RGL1.
- pmet_HMR_0025 [nucleus] + 2.0455e-06 prot_O75509 [extracellular] => activation-ppara [cytosol]. (No9), encoded by TNFRSF21.
- pmet_HMR_0025 [nucleus] + 2.0455e-06 prot_Q8IVF5 [extracellular] => activation-ppara [cytosol]. (No10), encoded by TIAM2.
- pmet_HMR_0025 [nucleus] + 2.0455e-06 prot_Q99541 [extracellular] => activation-ppara [cytosol]. (No11), encoded by PLIN2.
- pmet_HMR_0025 [nucleus] + 2.0455e-06 prot_Q99743 [extracellular] => activation-ppara [cytosol]. (No12), encoded by NPAS2.
- 5.9647e-06 prot_Q16881 [extracellular] + pmet_HMR_0025 [nucleus] => activation-ppara [cytosol]. (No13), encoded by TXNRD1.
- 25(R)THCA-CoA [cytosol] + 0.00061492 prot_Q9UNU6 [extracellular] => 25(R)THCA-CoA [peroxisome]. (No1), encoded by CYP8B1.
- 25(R)THCA-CoA [peroxisome] + 0.00061492 prot_Q9UNU6 [extracellular] => 25(R)THCA-CoA [cytosol]. (reversible) (No1), encoded by CYP8B1.
- 25(R)THCA-CoA [cytosol] + 0.00061492 prot_Q9UNU6 [extracellular] => 25(R)THCA-CoA [mitochondria]. (No1), encoded by CYP8B1.
- 25(R)THCA-CoA [mitochondria] + 0.00061492 prot_Q9UNU6 [extracellular] => 25(R)THCA-CoA [cytosol]. (reversible) (No1), encoded by CYP8B1.
- 25(R)THCA-CoA [cytosol] + 0.00061492 prot_Q9UNU6 [extracellular] => 25(R)THCA-CoA [endoplasmic reticulum]. (No1), encoded by CYP8B1.
- 25(R)THCA-CoA [endoplasmic reticulum] + 0.00061492 prot_Q9UNU6 [extracellular] => 25(R)THCA-CoA [cytosol]. (reversible) (No1), encoded by CYP8B1.
- valeric acid => pmet_HMR_0164 in the extracellular. (arm), encoded by SLC27A6 or FABP3 or SLC27A1 or CD36 or SLC27A3 or FABP2 or FABP1 or FABP7 or FABP5 or SLC27A4 or FABP6 or FABP4 or FABP12 or FABP9.
- 4.6296e-05 prot_Q9Y2P4 [extracellular] + pmet_HMR_0164 [extracellular] => valeric acid [cytosol]. (No1), encoded by SLC27A6.
- valeric acid => pmet_HMR_0164_REV in the cytosol. (reversible) (arm), encoded by SLC27A6 or FABP3 or SLC27A1 or CD36 or SLC27A3 or FABP2 or FABP1 or FABP7 or FABP5 or SLC27A4 or FABP6 or FABP4 or FABP12 or FABP9.
- 4.6296e-05 prot_Q9Y2P4 [extracellular] + pmet_HMR_0164_REV [cytosol] => valeric acid [extracellular]. (reversible) (No1), encoded by SLC27A6.
- 4.6296e-05 prot_P05413 [extracellular] + pmet_HMR_0164_REV [cytosol] => valeric acid [extracellular]. (reversible) (No2), encoded by FABP3.
- 4.6296e-05 prot_Q6PCB7 [extracellular] + pmet_HMR_0164_REV [cytosol] => valeric acid [extracellular]. (reversible) (No3), encoded by SLC27A1.
- 4.6296e-05 prot_P16671 [extracellular] + pmet_HMR_0164_REV [cytosol] => valeric acid [extracellular]. (reversible) (No4), encoded by CD36.
- 4.6296e-05 prot_Q5K4L6 [extracellular] + pmet_HMR_0164_REV [cytosol] => valeric acid [extracellular]. (reversible) (No5), encoded by SLC27A3.
- 4.6296e-05 prot_P12104 [extracellular] + pmet_HMR_0164_REV [cytosol] => valeric acid [extracellular]. (reversible) (No6), encoded by FABP2.
- 4.6296e-05 prot_P07148 [extracellular] + pmet_HMR_0164_REV [cytosol] => valeric acid [extracellular]. (reversible) (No7), encoded by FABP1.
- 4.6296e-05 prot_O15540 [extracellular] + pmet_HMR_0164_REV [cytosol] => valeric acid [extracellular]. (reversible) (No8), encoded by FABP7.
- 4.6296e-05 prot_Q01469 [extracellular] + pmet_HMR_0164_REV [cytosol] => valeric acid [extracellular]. (reversible) (No9), encoded by FABP5.
- 4.6296e-05 prot_Q6P1M0 [extracellular] + pmet_HMR_0164_REV [cytosol] => valeric acid [extracellular]. (reversible) (No10), encoded by SLC27A4.
- 4.6296e-05 prot_P51161 [extracellular] + pmet_HMR_0164_REV [cytosol] => valeric acid [extracellular]. (reversible) (No11), encoded by FABP6.
- 4.6296e-05 prot_P15090 [extracellular] + pmet_HMR_0164_REV [cytosol] => valeric acid [extracellular]. (reversible) (No12), encoded by FABP4.
- 4.6296e-05 prot_A6NFH5 [extracellular] + pmet_HMR_0164_REV [cytosol] => valeric acid [extracellular]. (reversible) (No13), encoded by FABP12.
- 4.6296e-05 prot_Q0Z7S8 [extracellular] + pmet_HMR_0164_REV [cytosol] => valeric acid [extracellular]. (reversible) (No14), encoded by FABP9.
- 4.6296e-05 prot_P05413 [extracellular] + pmet_HMR_0164 [extracellular] => valeric acid [cytosol]. (No2), encoded by FABP3.
- 4.6296e-05 prot_Q6PCB7 [extracellular] + pmet_HMR_0164 [extracellular] => valeric acid [cytosol]. (No3), encoded by SLC27A1.
- 4.6296e-05 prot_P16671 [extracellular] + pmet_HMR_0164 [extracellular] => valeric acid [cytosol]. (No4), encoded by CD36.
- 4.6296e-05 prot_Q5K4L6 [extracellular] + pmet_HMR_0164 [extracellular] => valeric acid [cytosol]. (No5), encoded by SLC27A3.
- 4.6296e-05 prot_P12104 [extracellular] + pmet_HMR_0164 [extracellular] => valeric acid [cytosol]. (No6), encoded by FABP2.
- 4.6296e-05 prot_P07148 [extracellular] + pmet_HMR_0164 [extracellular] => valeric acid [cytosol]. (No7), encoded by FABP1.
- 4.6296e-05 prot_O15540 [extracellular] + pmet_HMR_0164 [extracellular] => valeric acid [cytosol]. (No8), encoded by FABP7.
- 4.6296e-05 prot_Q01469 [extracellular] + pmet_HMR_0164 [extracellular] => valeric acid [cytosol]. (No9), encoded by FABP5.
- 4.6296e-05 prot_Q6P1M0 [extracellular] + pmet_HMR_0164 [extracellular] => valeric acid [cytosol]. (No10), encoded by SLC27A4.
- 4.6296e-05 prot_P51161 [extracellular] + pmet_HMR_0164 [extracellular] => valeric acid [cytosol]. (No11), encoded by FABP6.
- 4.6296e-05 prot_P15090 [extracellular] + pmet_HMR_0164 [extracellular] => valeric acid [cytosol]. (No12), encoded by FABP4.
- 4.6296e-05 prot_A6NFH5 [extracellular] + pmet_HMR_0164 [extracellular] => valeric acid [cytosol]. (No13), encoded by FABP12.
- 4.6296e-05 prot_Q0Z7S8 [extracellular] + pmet_HMR_0164 [extracellular] => valeric acid [cytosol]. (No14), encoded by FABP9.
- hexanoic acid => pmet_HMR_0167 in the extracellular. (arm), encoded by SLC27A6 or FABP3 or SLC27A1 or CD36 or SLC27A3 or FABP2 or FABP1 or FABP7 or FABP5 or SLC27A4 or FABP6 or FABP4 or FABP12 or FABP9.
- 4.6296e-05 prot_Q9Y2P4 [extracellular] + pmet_HMR_0167 [extracellular] => hexanoic acid [cytosol]. (No1), encoded by SLC27A6.
- hexanoic acid => pmet_HMR_0167_REV in the cytosol. (reversible) (arm), encoded by SLC27A6 or FABP3 or SLC27A1 or CD36 or SLC27A3 or FABP2 or FABP1 or FABP7 or FABP5 or SLC27A4 or FABP6 or FABP4 or FABP12 or FABP9.
- 4.6296e-05 prot_Q9Y2P4 [extracellular] + pmet_HMR_0167_REV [cytosol] => hexanoic acid [extracellular]. (reversible) (No1), encoded by SLC27A6.
- 4.6296e-05 prot_P05413 [extracellular] + pmet_HMR_0167_REV [cytosol] => hexanoic acid [extracellular]. (reversible) (No2), encoded by FABP3.
- 4.6296e-05 prot_Q6PCB7 [extracellular] + pmet_HMR_0167_REV [cytosol] => hexanoic acid [extracellular]. (reversible) (No3), encoded by SLC27A1.
- 4.6296e-05 prot_P16671 [extracellular] + pmet_HMR_0167_REV [cytosol] => hexanoic acid [extracellular]. (reversible) (No4), encoded by CD36.
- 4.6296e-05 prot_Q5K4L6 [extracellular] + pmet_HMR_0167_REV [cytosol] => hexanoic acid [extracellular]. (reversible) (No5), encoded by SLC27A3.
- 4.6296e-05 prot_P12104 [extracellular] + pmet_HMR_0167_REV [cytosol] => hexanoic acid [extracellular]. (reversible) (No6), encoded by FABP2.
- 4.6296e-05 prot_P07148 [extracellular] + pmet_HMR_0167_REV [cytosol] => hexanoic acid [extracellular]. (reversible) (No7), encoded by FABP1.
- 4.6296e-05 prot_O15540 [extracellular] + pmet_HMR_0167_REV [cytosol] => hexanoic acid [extracellular]. (reversible) (No8), encoded by FABP7.
- 4.6296e-05 prot_Q01469 [extracellular] + pmet_HMR_0167_REV [cytosol] => hexanoic acid [extracellular]. (reversible) (No9), encoded by FABP5.
- 4.6296e-05 prot_Q6P1M0 [extracellular] + pmet_HMR_0167_REV [cytosol] => hexanoic acid [extracellular]. (reversible) (No10), encoded by SLC27A4.
- 4.6296e-05 prot_P51161 [extracellular] + pmet_HMR_0167_REV [cytosol] => hexanoic acid [extracellular]. (reversible) (No11), encoded by FABP6.
- 4.6296e-05 prot_P15090 [extracellular] + pmet_HMR_0167_REV [cytosol] => hexanoic acid [extracellular]. (reversible) (No12), encoded by FABP4.
- 4.6296e-05 prot_A6NFH5 [extracellular] + pmet_HMR_0167_REV [cytosol] => hexanoic acid [extracellular]. (reversible) (No13), encoded by FABP12.
- 4.6296e-05 prot_Q0Z7S8 [extracellular] + pmet_HMR_0167_REV [cytosol] => hexanoic acid [extracellular]. (reversible) (No14), encoded by FABP9.
- 4.6296e-05 prot_P05413 [extracellular] + pmet_HMR_0167 [extracellular] => hexanoic acid [cytosol]. (No2), encoded by FABP3.
- 4.6296e-05 prot_Q6PCB7 [extracellular] + pmet_HMR_0167 [extracellular] => hexanoic acid [cytosol]. (No3), encoded by SLC27A1.
- 4.6296e-05 prot_P16671 [extracellular] + pmet_HMR_0167 [extracellular] => hexanoic acid [cytosol]. (No4), encoded by CD36.
- 4.6296e-05 prot_Q5K4L6 [extracellular] + pmet_HMR_0167 [extracellular] => hexanoic acid [cytosol]. (No5), encoded by SLC27A3.
- 4.6296e-05 prot_P12104 [extracellular] + pmet_HMR_0167 [extracellular] => hexanoic acid [cytosol]. (No6), encoded by FABP2.
- 4.6296e-05 prot_P07148 [extracellular] + pmet_HMR_0167 [extracellular] => hexanoic acid [cytosol]. (No7), encoded by FABP1.
- 4.6296e-05 prot_O15540 [extracellular] + pmet_HMR_0167 [extracellular] => hexanoic acid [cytosol]. (No8), encoded by FABP7.
- 4.6296e-05 prot_Q01469 [extracellular] + pmet_HMR_0167 [extracellular] => hexanoic acid [cytosol]. (No9), encoded by FABP5.
- 4.6296e-05 prot_Q6P1M0 [extracellular] + pmet_HMR_0167 [extracellular] => hexanoic acid [cytosol]. (No10), encoded by SLC27A4.
- 4.6296e-05 prot_P51161 [extracellular] + pmet_HMR_0167 [extracellular] => hexanoic acid [cytosol]. (No11), encoded by FABP6.
- 4.6296e-05 prot_P15090 [extracellular] + pmet_HMR_0167 [extracellular] => hexanoic acid [cytosol]. (No12), encoded by FABP4.
- 4.6296e-05 prot_A6NFH5 [extracellular] + pmet_HMR_0167 [extracellular] => hexanoic acid [cytosol]. (No13), encoded by FABP12.
- 4.6296e-05 prot_Q0Z7S8 [extracellular] + pmet_HMR_0167 [extracellular] => hexanoic acid [cytosol]. (No14), encoded by FABP9.
- heptylic acid => pmet_HMR_0170 in the extracellular. (arm), encoded by SLC27A6 or FABP3 or SLC27A1 or CD36 or SLC27A3 or FABP2 or FABP1 or FABP7 or FABP5 or SLC27A4 or FABP6 or FABP4 or FABP12 or FABP9.
- 4.6296e-05 prot_Q9Y2P4 [extracellular] + pmet_HMR_0170 [extracellular] => heptylic acid [cytosol]. (No1), encoded by SLC27A6.
- heptylic acid => pmet_HMR_0170_REV in the cytosol. (reversible) (arm), encoded by SLC27A6 or FABP3 or SLC27A1 or CD36 or SLC27A3 or FABP2 or FABP1 or FABP7 or FABP5 or SLC27A4 or FABP6 or FABP4 or FABP12 or FABP9.
- 4.6296e-05 prot_Q9Y2P4 [extracellular] + pmet_HMR_0170_REV [cytosol] => heptylic acid [extracellular]. (reversible) (No1), encoded by SLC27A6.
- 4.6296e-05 prot_P05413 [extracellular] + pmet_HMR_0170_REV [cytosol] => heptylic acid [extracellular]. (reversible) (No2), encoded by FABP3.
- 4.6296e-05 prot_Q6PCB7 [extracellular] + pmet_HMR_0170_REV [cytosol] => heptylic acid [extracellular]. (reversible) (No3), encoded by SLC27A1.
- 4.6296e-05 prot_P16671 [extracellular] + pmet_HMR_0170_REV [cytosol] => heptylic acid [extracellular]. (reversible) (No4), encoded by CD36.
- 4.6296e-05 prot_Q5K4L6 [extracellular] + pmet_HMR_0170_REV [cytosol] => heptylic acid [extracellular]. (reversible) (No5), encoded by SLC27A3.
- 4.6296e-05 prot_P12104 [extracellular] + pmet_HMR_0170_REV [cytosol] => heptylic acid [extracellular]. (reversible) (No6), encoded by FABP2.
- 4.6296e-05 prot_P07148 [extracellular] + pmet_HMR_0170_REV [cytosol] => heptylic acid [extracellular]. (reversible) (No7), encoded by FABP1.
- 4.6296e-05 prot_O15540 [extracellular] + pmet_HMR_0170_REV [cytosol] => heptylic acid [extracellular]. (reversible) (No8), encoded by FABP7.
- 4.6296e-05 prot_Q01469 [extracellular] + pmet_HMR_0170_REV [cytosol] => heptylic acid [extracellular]. (reversible) (No9), encoded by FABP5.
- 4.6296e-05 prot_Q6P1M0 [extracellular] + pmet_HMR_0170_REV [cytosol] => heptylic acid [extracellular]. (reversible) (No10), encoded by SLC27A4.
- 4.6296e-05 prot_P51161 [extracellular] + pmet_HMR_0170_REV [cytosol] => heptylic acid [extracellular]. (reversible) (No11), encoded by FABP6.
- 4.6296e-05 prot_P15090 [extracellular] + pmet_HMR_0170_REV [cytosol] => heptylic acid [extracellular]. (reversible) (No12), encoded by FABP4.
- 4.6296e-05 prot_A6NFH5 [extracellular] + pmet_HMR_0170_REV [cytosol] => heptylic acid [extracellular]. (reversible) (No13), encoded by FABP12.
- 4.6296e-05 prot_Q0Z7S8 [extracellular] + pmet_HMR_0170_REV [cytosol] => heptylic acid [extracellular]. (reversible) (No14), encoded by FABP9.
- 4.6296e-05 prot_P05413 [extracellular] + pmet_HMR_0170 [extracellular] => heptylic acid [cytosol]. (No2), encoded by FABP3.
- 4.6296e-05 prot_Q6PCB7 [extracellular] + pmet_HMR_0170 [extracellular] => heptylic acid [cytosol]. (No3), encoded by SLC27A1.
- 4.6296e-05 prot_P16671 [extracellular] + pmet_HMR_0170 [extracellular] => heptylic acid [cytosol]. (No4), encoded by CD36.
- 4.6296e-05 prot_Q5K4L6 [extracellular] + pmet_HMR_0170 [extracellular] => heptylic acid [cytosol]. (No5), encoded by SLC27A3.
- 4.6296e-05 prot_P12104 [extracellular] + pmet_HMR_0170 [extracellular] => heptylic acid [cytosol]. (No6), encoded by FABP2.
- 4.6296e-05 prot_P07148 [extracellular] + pmet_HMR_0170 [extracellular] => heptylic acid [cytosol]. (No7), encoded by FABP1.
- 4.6296e-05 prot_O15540 [extracellular] + pmet_HMR_0170 [extracellular] => heptylic acid [cytosol]. (No8), encoded by FABP7.
- 4.6296e-05 prot_Q01469 [extracellular] + pmet_HMR_0170 [extracellular] => heptylic acid [cytosol]. (No9), encoded by FABP5.
- 4.6296e-05 prot_Q6P1M0 [extracellular] + pmet_HMR_0170 [extracellular] => heptylic acid [cytosol]. (No10), encoded by SLC27A4.
- 4.6296e-05 prot_P51161 [extracellular] + pmet_HMR_0170 [extracellular] => heptylic acid [cytosol]. (No11), encoded by FABP6.
- 4.6296e-05 prot_P15090 [extracellular] + pmet_HMR_0170 [extracellular] => heptylic acid [cytosol]. (No12), encoded by FABP4.
- 4.6296e-05 prot_A6NFH5 [extracellular] + pmet_HMR_0170 [extracellular] => heptylic acid [cytosol]. (No13), encoded by FABP12.
- 4.6296e-05 prot_Q0Z7S8 [extracellular] + pmet_HMR_0170 [extracellular] => heptylic acid [cytosol]. (No14), encoded by FABP9.
- octanoic acid => pmet_HMR_0173 in the extracellular. (arm), encoded by SLC27A6 or FABP3 or SLC27A1 or CD36 or SLC27A3 or FABP2 or FABP1 or FABP7 or FABP5 or SLC27A4 or FABP6 or FABP4 or FABP12 or FABP9.
- 4.6296e-05 prot_Q9Y2P4 [extracellular] + pmet_HMR_0173 [extracellular] => octanoic acid [cytosol]. (No1), encoded by SLC27A6.
- octanoic acid => pmet_HMR_0173_REV in the cytosol. (reversible) (arm), encoded by SLC27A6 or FABP3 or SLC27A1 or CD36 or SLC27A3 or FABP2 or FABP1 or FABP7 or FABP5 or SLC27A4 or FABP6 or FABP4 or FABP12 or FABP9.
- 4.6296e-05 prot_Q9Y2P4 [extracellular] + pmet_HMR_0173_REV [cytosol] => octanoic acid [extracellular]. (reversible) (No1), encoded by SLC27A6.
- 4.6296e-05 prot_P05413 [extracellular] + pmet_HMR_0173_REV [cytosol] => octanoic acid [extracellular]. (reversible) (No2), encoded by FABP3.
- 4.6296e-05 prot_Q6PCB7 [extracellular] + pmet_HMR_0173_REV [cytosol] => octanoic acid [extracellular]. (reversible) (No3), encoded by SLC27A1.
- 4.6296e-05 prot_P16671 [extracellular] + pmet_HMR_0173_REV [cytosol] => octanoic acid [extracellular]. (reversible) (No4), encoded by CD36.
- 4.6296e-05 prot_Q5K4L6 [extracellular] + pmet_HMR_0173_REV [cytosol] => octanoic acid [extracellular]. (reversible) (No5), encoded by SLC27A3.
- 4.6296e-05 prot_P12104 [extracellular] + pmet_HMR_0173_REV [cytosol] => octanoic acid [extracellular]. (reversible) (No6), encoded by FABP2.
- 4.6296e-05 prot_P07148 [extracellular] + pmet_HMR_0173_REV [cytosol] => octanoic acid [extracellular]. (reversible) (No7), encoded by FABP1.
- 4.6296e-05 prot_O15540 [extracellular] + pmet_HMR_0173_REV [cytosol] => octanoic acid [extracellular]. (reversible) (No8), encoded by FABP7.
- 4.6296e-05 prot_Q01469 [extracellular] + pmet_HMR_0173_REV [cytosol] => octanoic acid [extracellular]. (reversible) (No9), encoded by FABP5.
- 4.6296e-05 prot_Q6P1M0 [extracellular] + pmet_HMR_0173_REV [cytosol] => octanoic acid [extracellular]. (reversible) (No10), encoded by SLC27A4.
- 4.6296e-05 prot_P51161 [extracellular] + pmet_HMR_0173_REV [cytosol] => octanoic acid [extracellular]. (reversible) (No11), encoded by FABP6.
- 4.6296e-05 prot_P15090 [extracellular] + pmet_HMR_0173_REV [cytosol] => octanoic acid [extracellular]. (reversible) (No12), encoded by FABP4.
- 4.6296e-05 prot_A6NFH5 [extracellular] + pmet_HMR_0173_REV [cytosol] => octanoic acid [extracellular]. (reversible) (No13), encoded by FABP12.
- 4.6296e-05 prot_Q0Z7S8 [extracellular] + pmet_HMR_0173_REV [cytosol] => octanoic acid [extracellular]. (reversible) (No14), encoded by FABP9.
- 4.6296e-05 prot_P05413 [extracellular] + pmet_HMR_0173 [extracellular] => octanoic acid [cytosol]. (No2), encoded by FABP3.
- 4.6296e-05 prot_Q6PCB7 [extracellular] + pmet_HMR_0173 [extracellular] => octanoic acid [cytosol]. (No3), encoded by SLC27A1.
- 4.6296e-05 prot_P16671 [extracellular] + pmet_HMR_0173 [extracellular] => octanoic acid [cytosol]. (No4), encoded by CD36.
- 4.6296e-05 prot_Q5K4L6 [extracellular] + pmet_HMR_0173 [extracellular] => octanoic acid [cytosol]. (No5), encoded by SLC27A3.
- 4.6296e-05 prot_P12104 [extracellular] + pmet_HMR_0173 [extracellular] => octanoic acid [cytosol]. (No6), encoded by FABP2.
- 4.6296e-05 prot_P07148 [extracellular] + pmet_HMR_0173 [extracellular] => octanoic acid [cytosol]. (No7), encoded by FABP1.
- 4.6296e-05 prot_O15540 [extracellular] + pmet_HMR_0173 [extracellular] => octanoic acid [cytosol]. (No8), encoded by FABP7.
- 4.6296e-05 prot_Q01469 [extracellular] + pmet_HMR_0173 [extracellular] => octanoic acid [cytosol]. (No9), encoded by FABP5.
- 4.6296e-05 prot_Q6P1M0 [extracellular] + pmet_HMR_0173 [extracellular] => octanoic acid [cytosol]. (No10), encoded by SLC27A4.
- 4.6296e-05 prot_P51161 [extracellular] + pmet_HMR_0173 [extracellular] => octanoic acid [cytosol]. (No11), encoded by FABP6.
- 4.6296e-05 prot_P15090 [extracellular] + pmet_HMR_0173 [extracellular] => octanoic acid [cytosol]. (No12), encoded by FABP4.
- 4.6296e-05 prot_A6NFH5 [extracellular] + pmet_HMR_0173 [extracellular] => octanoic acid [cytosol]. (No13), encoded by FABP12.
- 4.6296e-05 prot_Q0Z7S8 [extracellular] + pmet_HMR_0173 [extracellular] => octanoic acid [cytosol]. (No14), encoded by FABP9.
- nonanoic acid => pmet_HMR_0176 in the extracellular. (arm), encoded by SLC27A6 or FABP3 or SLC27A1 or CD36 or SLC27A3 or FABP2 or FABP1 or FABP7 or FABP5 or SLC27A4 or FABP6 or FABP4 or FABP12 or FABP9.
- 4.6296e-05 prot_Q9Y2P4 [extracellular] + pmet_HMR_0176 [extracellular] => nonanoic acid [cytosol]. (No1), encoded by SLC27A6.
- nonanoic acid => pmet_HMR_0176_REV in the cytosol. (reversible) (arm), encoded by SLC27A6 or FABP3 or SLC27A1 or CD36 or SLC27A3 or FABP2 or FABP1 or FABP7 or FABP5 or SLC27A4 or FABP6 or FABP4 or FABP12 or FABP9.
- 4.6296e-05 prot_Q9Y2P4 [extracellular] + pmet_HMR_0176_REV [cytosol] => nonanoic acid [extracellular]. (reversible) (No1), encoded by SLC27A6.
- 4.6296e-05 prot_P05413 [extracellular] + pmet_HMR_0176_REV [cytosol] => nonanoic acid [extracellular]. (reversible) (No2), encoded by FABP3.
- 4.6296e-05 prot_Q6PCB7 [extracellular] + pmet_HMR_0176_REV [cytosol] => nonanoic acid [extracellular]. (reversible) (No3), encoded by SLC27A1.
- 4.6296e-05 prot_P16671 [extracellular] + pmet_HMR_0176_REV [cytosol] => nonanoic acid [extracellular]. (reversible) (No4), encoded by CD36.
- 4.6296e-05 prot_Q5K4L6 [extracellular] + pmet_HMR_0176_REV [cytosol] => nonanoic acid [extracellular]. (reversible) (No5), encoded by SLC27A3.
- 4.6296e-05 prot_P12104 [extracellular] + pmet_HMR_0176_REV [cytosol] => nonanoic acid [extracellular]. (reversible) (No6), encoded by FABP2.
- 4.6296e-05 prot_P07148 [extracellular] + pmet_HMR_0176_REV [cytosol] => nonanoic acid [extracellular]. (reversible) (No7), encoded by FABP1.
- 4.6296e-05 prot_O15540 [extracellular] + pmet_HMR_0176_REV [cytosol] => nonanoic acid [extracellular]. (reversible) (No8), encoded by FABP7.
- 4.6296e-05 prot_Q01469 [extracellular] + pmet_HMR_0176_REV [cytosol] => nonanoic acid [extracellular]. (reversible) (No9), encoded by FABP5.
- 4.6296e-05 prot_Q6P1M0 [extracellular] + pmet_HMR_0176_REV [cytosol] => nonanoic acid [extracellular]. (reversible) (No10), encoded by SLC27A4.
- 4.6296e-05 prot_P51161 [extracellular] + pmet_HMR_0176_REV [cytosol] => nonanoic acid [extracellular]. (reversible) (No11), encoded by FABP6.
- 4.6296e-05 prot_P15090 [extracellular] + pmet_HMR_0176_REV [cytosol] => nonanoic acid [extracellular]. (reversible) (No12), encoded by FABP4.
- 4.6296e-05 prot_A6NFH5 [extracellular] + pmet_HMR_0176_REV [cytosol] => nonanoic acid [extracellular]. (reversible) (No13), encoded by FABP12.
- 4.6296e-05 prot_Q0Z7S8 [extracellular] + pmet_HMR_0176_REV [cytosol] => nonanoic acid [extracellular]. (reversible) (No14), encoded by FABP9.
- 4.6296e-05 prot_P05413 [extracellular] + pmet_HMR_0176 [extracellular] => nonanoic acid [cytosol]. (No2), encoded by FABP3.
- 4.6296e-05 prot_Q6PCB7 [extracellular] + pmet_HMR_0176 [extracellular] => nonanoic acid [cytosol]. (No3), encoded by SLC27A1.
- 4.6296e-05 prot_P16671 [extracellular] + pmet_HMR_0176 [extracellular] => nonanoic acid [cytosol]. (No4), encoded by CD36.
- 4.6296e-05 prot_Q5K4L6 [extracellular] + pmet_HMR_0176 [extracellular] => nonanoic acid [cytosol]. (No5), encoded by SLC27A3.
- 4.6296e-05 prot_P12104 [extracellular] + pmet_HMR_0176 [extracellular] => nonanoic acid [cytosol]. (No6), encoded by FABP2.
- 4.6296e-05 prot_P07148 [extracellular] + pmet_HMR_0176 [extracellular] => nonanoic acid [cytosol]. (No7), encoded by FABP1.
- 4.6296e-05 prot_O15540 [extracellular] + pmet_HMR_0176 [extracellular] => nonanoic acid [cytosol]. (No8), encoded by FABP7.
- 4.6296e-05 prot_Q01469 [extracellular] + pmet_HMR_0176 [extracellular] => nonanoic acid [cytosol]. (No9), encoded by FABP5.
- 4.6296e-05 prot_Q6P1M0 [extracellular] + pmet_HMR_0176 [extracellular] => nonanoic acid [cytosol]. (No10), encoded by SLC27A4.
- 4.6296e-05 prot_P51161 [extracellular] + pmet_HMR_0176 [extracellular] => nonanoic acid [cytosol]. (No11), encoded by FABP6.
- 4.6296e-05 prot_P15090 [extracellular] + pmet_HMR_0176 [extracellular] => nonanoic acid [cytosol]. (No12), encoded by FABP4.
- 4.6296e-05 prot_A6NFH5 [extracellular] + pmet_HMR_0176 [extracellular] => nonanoic acid [cytosol]. (No13), encoded by FABP12.
- 4.6296e-05 prot_Q0Z7S8 [extracellular] + pmet_HMR_0176 [extracellular] => nonanoic acid [cytosol]. (No14), encoded by FABP9.
- decanoic acid => pmet_HMR_0179 in the extracellular. (arm), encoded by SLC27A6 or FABP3 or SLC27A1 or CD36 or SLC27A3 or FABP2 or FABP1 or FABP7 or FABP5 or SLC27A4 or FABP6 or FABP4 or FABP12 or FABP9.
- 4.6296e-05 prot_Q9Y2P4 [extracellular] + pmet_HMR_0179 [extracellular] => decanoic acid [cytosol]. (No1), encoded by SLC27A6.
- decanoic acid => pmet_HMR_0179_REV in the cytosol. (reversible) (arm), encoded by SLC27A6 or FABP3 or SLC27A1 or CD36 or SLC27A3 or FABP2 or FABP1 or FABP7 or FABP5 or SLC27A4 or FABP6 or FABP4 or FABP12 or FABP9.
- 4.6296e-05 prot_Q9Y2P4 [extracellular] + pmet_HMR_0179_REV [cytosol] => decanoic acid [extracellular]. (reversible) (No1), encoded by SLC27A6.
- 4.6296e-05 prot_P05413 [extracellular] + pmet_HMR_0179_REV [cytosol] => decanoic acid [extracellular]. (reversible) (No2), encoded by FABP3.
- 4.6296e-05 prot_Q6PCB7 [extracellular] + pmet_HMR_0179_REV [cytosol] => decanoic acid [extracellular]. (reversible) (No3), encoded by SLC27A1.
- 4.6296e-05 prot_P16671 [extracellular] + pmet_HMR_0179_REV [cytosol] => decanoic acid [extracellular]. (reversible) (No4), encoded by CD36.
- 4.6296e-05 prot_Q5K4L6 [extracellular] + pmet_HMR_0179_REV [cytosol] => decanoic acid [extracellular]. (reversible) (No5), encoded by SLC27A3.